AGORA2 Bacillus cereus BAG1X2 2: Transport, extracellular (part 2 of 2)
Organism: Bacillus cereus BAG1X2 2
199 reactions and 276 genes.

reaction | equation | compartment | EC | gene rule | PMID
GLYLEUPEPT1tc: Transport of Glycylleucine by the Apical Pept1 Amino Acid Transporters | Glycylleucine [extracellular space] + proton [extracellular space] => Glycylleucine [cytosol] + proton [cytosol] | several | - | (ICK_RS26100 or ICK_RS21495 or ICK_RS24055 or ICK_RS26285 or ICK_RS22760) or (ICK_RS22770 or ICK_RS24065 or ICK_RS15825 or ICK_RS16330 or ICK_RS26295 or ICK_RS23230 or ICK_RS21505) or (ICK_RS22765 or ICK_RS26105 or ICK_RS26290 or ICK_RS24050 or ICK_RS21500) or (ICK_RS09850 or ICK_RS24070 or ICK_RS34250 or ICK_RS23045 or ICK_RS29005 or ICK_RS09840 or ICK_RS21515 or ICK_RS13160 or ICK_RS17610 or ICK_RS09845 or ICK_RS18435 or ICK_RS26250 or ICK_RS13320 or ICK_RS26280 or ICK_RS22780 or ICK_RS26255) | -
GLYMETabc: Glycyl-L-methionine transport via ABC system | ATP [cytosol] + Glycyl-L-methionine [extracellular space] + Water [cytosol] => ADP [cytosol] + Glycyl-L-methionine [cytosol] + proton [cytosol] + hydrogenphosphate [cytosol] | several | - | (ICK_RS24055 or ICK_RS21495 or ICK_RS26100 or ICK_RS22760 or ICK_RS26285) or (ICK_RS23230 or ICK_RS21505 or ICK_RS15825 or ICK_RS24065 or ICK_RS22770 or ICK_RS26295 or ICK_RS16330) or (ICK_RS22765 or ICK_RS26105 or ICK_RS26290 or ICK_RS24050 or ICK_RS21500) or (ICK_RS29005 or ICK_RS23045 or ICK_RS09850 or ICK_RS34250 or ICK_RS24070 or ICK_RS09845 or ICK_RS26250 or ICK_RS18435 or ICK_RS17610 or ICK_RS13160 or ICK_RS26280 or ICK_RS22780 or ICK_RS26255 or ICK_RS13320 or ICK_RS09840 or ICK_RS21515) | -
GLYPHEabc: Glycyl-L-phenylalanine transport via ABC system | ATP [cytosol] + Glycylphenylalanine [extracellular space] + Water [cytosol] => ADP [cytosol] + Glycylphenylalanine [cytosol] + proton [cytosol] + hydrogenphosphate [cytosol] | several | - | (ICK_RS24055 or ICK_RS21495 or ICK_RS26100 or ICK_RS26285 or ICK_RS22760) or (ICK_RS21505 or ICK_RS23230 or ICK_RS26295 or ICK_RS16330 or ICK_RS24065 or ICK_RS15825 or ICK_RS22770) or (ICK_RS26105 or ICK_RS22765 or ICK_RS24050 or ICK_RS21500 or ICK_RS26290) or (ICK_RS09840 or ICK_RS21515 or ICK_RS26280 or ICK_RS22780 or ICK_RS26255 or ICK_RS13320 or ICK_RS18435 or ICK_RS09845 or ICK_RS26250 or ICK_RS13160 or ICK_RS17610 or ICK_RS34250 or ICK_RS24070 or ICK_RS09850 or ICK_RS29005 or ICK_RS23045) | -
GLYPROabc: Glycyl-L-proline transport via ABC system | ATP [cytosol] + Glycylproline [extracellular space] + Water [cytosol] => ADP [cytosol] + Glycylproline [cytosol] + proton [cytosol] + hydrogenphosphate [cytosol] | several | - | (ICK_RS26285 or ICK_RS22760 or ICK_RS24055 or ICK_RS21495 or ICK_RS26100) or (ICK_RS26295 or ICK_RS16330 or ICK_RS24065 or ICK_RS22770 or ICK_RS15825 or ICK_RS21505 or ICK_RS23230) or (ICK_RS22765 or ICK_RS26105 or ICK_RS26290 or ICK_RS21500 or ICK_RS24050) or (ICK_RS29005 or ICK_RS23045 or ICK_RS34250 or ICK_RS24070 or ICK_RS09850 or ICK_RS26255 or ICK_RS22780 or ICK_RS26280 or ICK_RS13320 or ICK_RS09845 or ICK_RS18435 or ICK_RS26250 or ICK_RS17610 or ICK_RS13160 or ICK_RS21515 or ICK_RS09840) | -
GLYTYRabc: Glycyl-L-tyrosine transport via ABC system | ATP [cytosol] + Glycyl-L-tyrosine [extracellular space] + Water [cytosol] => ADP [cytosol] + Glycyl-L-tyrosine [cytosol] + proton [cytosol] + hydrogenphosphate [cytosol] | several | - | (ICK_RS21495 or ICK_RS26100 or ICK_RS24055 or ICK_RS22760 or ICK_RS26285) or (ICK_RS21505 or ICK_RS23230 or ICK_RS26295 or ICK_RS16330 or ICK_RS15825 or ICK_RS24065 or ICK_RS22770) or (ICK_RS24050 or ICK_RS21500 or ICK_RS26290 or ICK_RS26105 or ICK_RS22765) or (ICK_RS23045 or ICK_RS29005 or ICK_RS09850 or ICK_RS24070 or ICK_RS34250 or ICK_RS17610 or ICK_RS13160 or ICK_RS18435 or ICK_RS26250 or ICK_RS09845 or ICK_RS13320 or ICK_RS22780 or ICK_RS26255 or ICK_RS26280 or ICK_RS21515 or ICK_RS09840) | -
GLYt2r: Glycine Reversible Transport via Proton Symport | Glycine [extracellular space] + proton [extracellular space] <=> Glycine [cytosol] + proton [cytosol] | several | - | 1053174.3.4895_7.peg | -
H2Ot: H2O Transport via Diffusion | Water [extracellular space] <=> Water [cytosol] | several | - | - | -
H2St: h2s transport (diffusion) | Hydrogen sulfide [extracellular space] <=> Hydrogen sulfide [cytosol] | several | - | - | -
HEMEti: Heme transport via ABC system | ATP [cytosol] + Water [cytosol] + Protoheme [extracellular space] => ADP [cytosol] + proton [cytosol] + Protoheme [cytosol] + hydrogenphosphate [cytosol] | several | 3.6.3.41 | - | -
HEXSabc: hexanesulfonate transport via ABC system | ATP [cytosol] + Water [cytosol] + hexanesulfonate [extracellular space] => ADP [cytosol] + proton [cytosol] + hexanesulfonate [cytosol] + hydrogenphosphate [cytosol] | several | - | ICK_RS12990 and ICK_RS12980 and ICK_RS12985 | -
HG2abc: Mercury (Hg+2) ABC transporter | ATP [cytosol] + Water [cytosol] + Hg2+ [cytosol] => ADP [cytosol] + proton [cytosol] + Hg2+ [extracellular space] + hydrogenphosphate [cytosol] | several | - | ICK_RS09115 or ICK_RS25065 | -
HISt2r: L-histidine reversible transport via proton symport | proton [extracellular space] + L-histidine [extracellular space] <=> proton [cytosol] + L-histidine [cytosol] | several | - | - | -
HYXNt: Hypoxanthine Transport | Hypoxanthine [extracellular space] <=> Hypoxanthine [cytosol] | several | - | ICK_RS23455 or ICK_RS23860 | -
ILEabc: L-isoleucine transport via ABC system | ATP [cytosol] + Water [cytosol] + L-isoleucine [extracellular space] => ADP [cytosol] + proton [cytosol] + L-isoleucine [cytosol] + hydrogenphosphate [cytosol] | several | - | 1053174.3.3720_26.peg or 1053174.3.3721_23.peg or 1053174.3.3722_24.peg or 1053174.3.3723_25.peg or 1053174.3.3724_22.peg | -
ILEt2r: L-isoleucine reversible transport via proton symport | proton [extracellular space] + L-isoleucine [extracellular space] <=> proton [cytosol] + L-isoleucine [cytosol] | several | - | ICK_RS29675 or ICK_RS18190 or ICK_RS04755 or ICK_RS23890 or ICK_RS17485 or ICK_RS23220 or ICK_RS20250 | -
ILEt4: Transport of L-Isoleucine  via Sodium Symport | L-isoleucine [extracellular space] + Sodium [extracellular space] => L-isoleucine [cytosol] + Sodium [cytosol] | several | - | 1053174.3.3594_27.peg or 1053174.3.3740_27.peg or 1053174.3.4165_27.peg or 1053174.3.4789_27.peg or 1053174.3.4900_27.peg or 1053174.3.6019_27.peg or 1053174.3.953_27.peg | -
INDPYRD: Indole-3-pyruvate decarboxylase | proton + Indolepyruvate <=> Carbon dioxide + indol-3-ylacetaldehyde | cytosol | 4.1.1.43, 4.1.1.74 | ICK_RS15405 or WP_016081626.1 | -
ISETACabc: isethionate transport via ABC system | ATP [cytosol] + Water [cytosol] + Isethionic acid [extracellular space] => ADP [cytosol] + proton [cytosol] + Isethionic acid [cytosol] + hydrogenphosphate [cytosol] | several | - | ICK_RS12985 and ICK_RS12980 and ICK_RS12990 | -
ISNZDp: Isoniazid permease | Isoniazid [extracellular space] <=> Isoniazid [cytosol] | several | - | - | -
LCYSTabc: L-cysteate transport via ABC system | L-cysteate(1-) [extracellular space] + ATP [cytosol] + Water [cytosol] => L-cysteate(1-) [cytosol] + ADP [cytosol] + proton [cytosol] + hydrogenphosphate [cytosol] | several | - | ICK_RS12985 and ICK_RS12980 and ICK_RS12990 | -
LEUabc: L-leucine transport via ABC system | ATP [cytosol] + Water [cytosol] + L-leucine [extracellular space] => ADP [cytosol] + proton [cytosol] + L-leucine [cytosol] + hydrogenphosphate [cytosol] | several | - | 1053174.3.3720_26.peg or 1053174.3.3721_23.peg or 1053174.3.3722_24.peg or 1053174.3.3723_25.peg or 1053174.3.3724_22.peg | -
LEUt2r: L-leucine reversible transport via proton symport | proton [extracellular space] + L-leucine [extracellular space] <=> proton [cytosol] + L-leucine [cytosol] | several | - | ICK_RS23220 or ICK_RS20250 or ICK_RS29675 or ICK_RS18190 or ICK_RS04755 or ICK_RS23890 or ICK_RS17485 | -
LEUt4: Transport of L-Leucine via Sodium Symport | L-leucine [extracellular space] + Sodium [extracellular space] => L-leucine [cytosol] + Sodium [cytosol] | several | - | 1053174.3.3594_27.peg or 1053174.3.3740_27.peg or 1053174.3.4165_27.peg or 1053174.3.4789_27.peg or 1053174.3.4900_27.peg or 1053174.3.6019_27.peg or 1053174.3.953_27.peg | -
LYSt3: L-lysine transport out via proton antiport (cytoplasm to extracellular) | proton [extracellular space] + L-lysine [cytosol] => proton [cytosol] + L-lysine [extracellular space] | several | - | ICK_RS15590 or ICK_RS17810 or ICK_RS19440 | -
L_LACt2r: L-Lactate Reversible Transport via Proton Symport | proton [extracellular space] + L-lactate [extracellular space] <=> proton [cytosol] + L-lactate [cytosol] | several | - | ICK_RS21195 or ICK_RS01415 or ICK_RS24300 | -
MALTHXabc: maltohexaose transport via ABC system | ATP [cytosol] + Water [cytosol] + Maltohexaose [extracellular space] => ADP [cytosol] + proton [cytosol] + Maltohexaose [cytosol] + hydrogenphosphate [cytosol] | several | - | ICK_RS07615 or ICK_RS07620 or ICK_RS07585 or ICK_RS07610 | -
MALTTRabc: Maltotriose transport via ABC system | ATP [cytosol] + Water [cytosol] + maltotriose [extracellular space] => ADP [cytosol] + proton [cytosol] + maltotriose [cytosol] + hydrogenphosphate [cytosol] | several | 3.6.3 | ICK_RS07585 and ICK_RS07610 and ICK_RS07620 and ICK_RS07615 | -
MALTabc: maltose transport via ABC system | ATP [cytosol] + Water [cytosol] + Maltose [extracellular space] => ADP [cytosol] + proton [cytosol] + Maltose [cytosol] + hydrogenphosphate [cytosol] | several | 3.6.3.19 | ICK_RS07585 or (ICK_RS07610 and ICK_RS07620 and ICK_RS07615) | -
MALTpts: maltose transport via PEP:Pyr PTS | Maltose [extracellular space] + Phosphoenolpyruvate [cytosol] => Maltose 6-phosphate [cytosol] + Pyruvate [cytosol] | several | - | ICK_RS25265 and ICK_RS07420 and ICK_RS25265 and unknown gene | -
MEOHt2: Methanol Diffusion | methanol [extracellular space] <=> methanol [cytosol] | several | - | - | -
METALAabc: L-methionyl-L-alanine transport via ABC system | ATP [cytosol] + Water [cytosol] + L-methionyl-L-alanine [extracellular space] => ADP [cytosol] + proton [cytosol] + L-methionyl-L-alanine [cytosol] + hydrogenphosphate [cytosol] | several | - | (ICK_RS26285 or ICK_RS22760 or ICK_RS26100 or ICK_RS21495 or ICK_RS24055) or (ICK_RS23230 or ICK_RS21505 or ICK_RS15825 or ICK_RS24065 or ICK_RS22770 or ICK_RS26295 or ICK_RS16330) or (ICK_RS26105 or ICK_RS22765 or ICK_RS21500 or ICK_RS24050 or ICK_RS26290) or (ICK_RS13320 or ICK_RS26280 or ICK_RS26255 or ICK_RS22780 or ICK_RS17610 or ICK_RS13160 or ICK_RS26250 or ICK_RS18435 or ICK_RS09845 or ICK_RS09840 or ICK_RS21515 or ICK_RS23045 or ICK_RS29005 or ICK_RS24070 or ICK_RS34250 or ICK_RS09850) | -
METDabc: D-methionine transport via ABC system | ATP [cytosol] + Water [cytosol] + D-Methionine [extracellular space] => ADP [cytosol] + proton [cytosol] + D-Methionine [cytosol] + hydrogenphosphate [cytosol] | several | - | unknown gene and (ICK_RS25600 or ICK_RS26355 or ICK_RS02470) and (WP_016083725.1 or ICK_RS26345 or WP_016079832.1 or ICK_RS02480 or ICK_RS02475 or ICK_RS25595 or WP_000722401.1) | -
METSOX1abc: L-methionine S-oxide transport via ABC system | ATP [cytosol] + Water [cytosol] + L-Methionine Sulfoxide [extracellular space] => ADP [cytosol] + proton [cytosol] + L-Methionine Sulfoxide [cytosol] + hydrogenphosphate [cytosol] | several | - | (ICK_RS26355 or ICK_RS02470 or ICK_RS25600) and (WP_016083725.1 or WP_016079832.1 or ICK_RS26345 or ICK_RS02480 or ICK_RS02475 or ICK_RS25595 or WP_000722401.1) and unknown gene | -
METSOX2abc: L-methionine R-oxide transport via ABC system | ATP [cytosol] + Water [cytosol] + L-methionine-R-sulfoxide [extracellular space] => ADP [cytosol] + proton [cytosol] + L-methionine-R-sulfoxide [cytosol] + hydrogenphosphate [cytosol] | several | - | (ICK_RS02470 or ICK_RS26355 or ICK_RS25600) and (WP_016083725.1 or ICK_RS25595 or WP_000722401.1 or ICK_RS02475 or ICK_RS02480 or WP_016079832.1 or ICK_RS26345) and unknown gene | -
METabc: L-methionine transport via ABC system | ATP [cytosol] + Water [cytosol] + L-methionine [extracellular space] => ADP [cytosol] + proton [cytosol] + L-methionine [cytosol] + hydrogenphosphate [cytosol] | several | - | 1053174.3.2947_28.peg or 1053174.3.2948_27.peg or 1053174.3.2949_26.peg or 1053174.3.498_23.peg or 1053174.3.499_24.peg or 1053174.3.500_25.peg or 1053174.3.501_25.peg or 1053174.3.5231_25.peg or 1053174.3.5233_23.peg or 1053174.3.5370_25.peg or 1053174.3.5371_23.peg or 1053174.3.5372_24.peg | -
METt2r: L-methionine reversible transport via proton symport | proton [extracellular space] + L-methionine [extracellular space] <=> proton [cytosol] + L-methionine [cytosol] | several | - | 1053174.3.4172.peg | -
MK8t: Menaquinone Secretion/ Uptake (Menaquinone 8) | Menaquinone 8 [cytosol] <=> Menaquinone 8 [extracellular space] | several | - | - | -
MNLpts: mannitol transport via PEP:Pyr PTS | D-Mannitol [extracellular space] + Phosphoenolpyruvate [cytosol] => D-Mannitol 1-phosphate [cytosol] + Pyruvate [cytosol] | several | - | unknown gene and ICK_RS07420 and unknown genes | -
MNabc: manganese transport via ABC system | ATP [cytosol] + Water [cytosol] + Mn2+ [extracellular space] => ADP [cytosol] + proton [cytosol] + Mn2+ [cytosol] + hydrogenphosphate [cytosol] | several | 3.6.3.35 | ICK_RS12050 and unknown gene and ICK_RS12040 and ICK_RS12045 | -
MNt2: manganese transport in via proton symport | proton [extracellular space] + Mn2+ [extracellular space] => proton [cytosol] + Mn2+ [cytosol] | several | - | ICK_RS18405 | -
MOBDabc: molybdate transport via ABC system | ATP [cytosol] + Water [cytosol] + Molybdate [extracellular space] => ADP [cytosol] + proton [cytosol] + Molybdate [cytosol] + hydrogenphosphate [cytosol] | several | 3.6.3.29 | ICK_RS26215 | -
MOPSabc: MOPS transport via ABC system | ATP [cytosol] + Water [cytosol] + 3-(n-Morpholino)Propanesulfonic Acid [extracellular space] => ADP [cytosol] + proton [cytosol] + 3-(n-Morpholino)Propanesulfonic Acid [cytosol] + hydrogenphosphate [cytosol] | several | - | ICK_RS12980 and ICK_RS12985 and ICK_RS12990 | -
MQN7te: Menaquinone 7 secretion | Menaquinone 7 [cytosol] => Menaquinone 7 [extracellular space] | several | - | - | -
MSO3abc: methanesulfonate transport via ABC system (periplasm) | ATP [cytosol] + Water [cytosol] + methanesulfonate [extracellular space] => ADP [cytosol] + proton [cytosol] + methanesulfonate [cytosol] + hydrogenphosphate [cytosol] | several | - | ICK_RS12980 and ICK_RS12985 and ICK_RS12990 | -
NACUP: Uptake of Nicotinic Acid | Nicotinate [extracellular space] => Nicotinate [cytosol] | several | - | 1053174.3.81.peg | -
NAt3_1: Sodium Proton Antiporter (H:Na Is 1:1) | proton [extracellular space] + Sodium [cytosol] <=> proton [cytosol] + Sodium [extracellular space] | several | - | (ICK_RS02190 or ICK_RS03760 or ICK_RS23150) or ICK_RS23835 or (ICK_RS23835 and (WP_000843986.1 or WP_016082311.1 or WP_016080358.1 or WP_000711525.1 or ICK_RS25470)) | -
NH4tb: Transport of Ammonium ion | Ammonium [extracellular space] <=> Ammonium [cytosol] | several | 3.2.1.18 | - | -
NIabc: nickel transport via ABC system | ATP [cytosol] + Water [cytosol] + nickel [extracellular space] => ADP [cytosol] + proton [cytosol] + nickel [cytosol] + hydrogenphosphate [cytosol] | several | 3.6.3.24 | ICK_RS09600 | -
NMNP: NMN permease | NMN [extracellular space] => NMN [cytosol] | several | - | 1053174.3.5347_8.peg | -
NO3t2: nitrate transport in via proton symport | proton [extracellular space] + Nitrate [extracellular space] => proton [cytosol] + Nitrate [cytosol] | several | - | ICK_RS17075 | -
NO3t7: nitrate transport in via nitrite antiport | Nitrite [cytosol] + Nitrate [extracellular space] => Nitrite [extracellular space] + Nitrate [cytosol] | several | - | 1053174.3.3509_9.peg | -
O2t5i: O2 transport in via diffusion | O2 [extracellular space] => O2 [cytosol] | several | - | - | -
OROte: Orotate Transporter | proton [extracellular space] + Orotate [extracellular space] => proton [cytosol] + Orotate [cytosol] | several | - | - | -
OXAte: Oxalate secretion by diffusion | oxalate(2-) [cytosol] => oxalate(2-) [extracellular space] | several | - | - | -
PBt: Lead (Pb+2) ABC transporter | ATP [cytosol] + Water [cytosol] + Lead [cytosol] => ADP [cytosol] + proton [cytosol] + Lead [extracellular space] + hydrogenphosphate [cytosol] | several | - | ICK_RS25065 or ICK_RS09115 | -
PIMEtr: pimelate transport via diffusion, reversible | Pimelate [extracellular space] <=> Pimelate [cytosol] | several | - | - | -
PIabc: phosphate transport via ABC system | ATP [cytosol] + Water [cytosol] + hydrogenphosphate [extracellular space] => ADP [cytosol] + proton [cytosol] + 2 hydrogenphosphate [cytosol] | several | 3.6.3.27 | (ICK_RS06285 or ICK_RS23745) and (ICK_RS06280 or ICK_RS23750) and (ICK_RS06275 or ICK_RS23755) and ICK_RS06290 | -
PIt6bi: PIt6b irreversible | proton [extracellular space] + hydrogenphosphate [extracellular space] => proton [cytosol] + hydrogenphosphate [cytosol] | several | - | ICK_RS20195 | -
PIt7ir | 3 Sodium [extracellular space] + hydrogenphosphate [extracellular space] => 3 Sodium [cytosol] + hydrogenphosphate [cytosol] | several | - | WP_016084560.1 or ICK_RS23315 | -
PNTOt4: Pantothenate sodium symporter | Sodium [extracellular space] + (R)-Pantothenate [extracellular space] => Sodium [cytosol] + (R)-Pantothenate [cytosol] | several | - | 1053174.3.2032_1.peg or 1053174.3.4367_1.peg | -
PPIt2e: Diphosphate export via proton symport | proton [cytosol] + Diphosphate [cytosol] => proton [extracellular space] + Diphosphate [extracellular space] | several | - | ICK_RS20195 | -
PROPAT4te: Transport of Proline via Pat4 | L-proline [extracellular space] <=> L-proline [cytosol] | several | - | ICK_RS12515 | -
PROt2: L proline transport in via proton symport | proton [extracellular space] + L-proline [extracellular space] => proton [cytosol] + L-proline [cytosol] | several | - | ICK_RS12515 | -
PROt4: Na+/Proline-L Symporter | Sodium [extracellular space] + L-proline [extracellular space] => Sodium [cytosol] + L-proline [cytosol] | several | - | WP_016083496.1 or ICK_RS21240 | -
PTRCabc: Putrescine-ABC transport | ATP [cytosol] + Water [cytosol] + Putrescine [extracellular space] => ADP [cytosol] + proton [cytosol] + hydrogenphosphate [cytosol] + Putrescine [cytosol] | several | 3.6.3.31 | unknown gene and ICK_RS21000 and ICK_RS20995 and unknown genes and ICK_RS21010 and ICK_RS21005 | -
RIBFLVt2r: riboflavin transport in via proton symport reversible | proton [extracellular space] + Riboflavin [extracellular space] <=> proton [cytosol] + Riboflavin [cytosol] | several | - | ICK_RS20050 | -
SALCpts: salicin transport via PEP:Pyr PTS | Phosphoenolpyruvate [cytosol] + Salicin [extracellular space] => Pyruvate [cytosol] + Salicin 6-phosphate [cytosol] | several | - | unknown genes and ICK_RS07420 and unknown genes | -
SBTpts: D sorbitol transport via PEPPyr PTS | Phosphoenolpyruvate [cytosol] + D-glucitol [extracellular space] => Pyruvate [cytosol] + D-Sorbitol 6-phosphate [cytosol] | several | - | unknown genes and ICK_RS07420 and unknown genes | -
SO4t2: sulfate transport in via proton symport | proton [extracellular space] + sulfate [extracellular space] <=> proton [cytosol] + sulfate [cytosol] | several | - | ICK_RS10915 or ICK_RS22880 or ICK_RS30105 or ICK_RS24085 | -
SPMDabc: spermidine transport via ABC system | ATP [cytosol] + Water [cytosol] + Spermidine [extracellular space] => ADP [cytosol] + proton [cytosol] + hydrogenphosphate [cytosol] + Spermidine [cytosol] | several | 3.6.3.31 | ICK_RS21000 and unknown gene and ICK_RS20995 and ICK_RS21010 and unknown genes and ICK_RS21005 | -
SUCCt2r: succinate transport via proton symport | proton [extracellular space] + Succinate [extracellular space] <=> proton [cytosol] + Succinate [cytosol] | several | - | - | -
SUCpts: sucrose transport via PEP:Pyr PTS | Phosphoenolpyruvate [cytosol] + Sucrose [extracellular space] => Pyruvate [cytosol] + Sucrose 6-phosphate [cytosol] | several | 2.7.1.69 | unknown genes and ICK_RS07420 and unknown gene | -
SULFACabc: sulfoacetate transport via ABC system | ATP [cytosol] + Water [cytosol] + sulfoacetate [extracellular space] => ADP [cytosol] + proton [cytosol] + hydrogenphosphate [cytosol] + sulfoacetate [cytosol] | several | - | ICK_RS12990 and ICK_RS12985 and ICK_RS12980 | -
SULabc: sulfate transport via ABC system | ATP [cytosol] + Water [cytosol] + sulfate [extracellular space] => ADP [cytosol] + proton [cytosol] + hydrogenphosphate [cytosol] + sulfate [cytosol] | several | 3.6.3.25 | ICK_RS22015 and ICK_RS22005 and ICK_RS22010 and ICK_RS22000 | -
TAURabc: taurine transport via ABC system | ATP [cytosol] + Water [cytosol] + Taurine [extracellular space] => ADP [cytosol] + proton [cytosol] + hydrogenphosphate [cytosol] + Taurine [cytosol] | several | 3.6.3.36 | ICK_RS12980 and ICK_RS12985 and ICK_RS12990 | -
THMabc: thiamine transport via ABC system | ATP [cytosol] + Water [cytosol] + Thiamin [extracellular space] => ADP [cytosol] + proton [cytosol] + hydrogenphosphate [cytosol] + Thiamin [cytosol] | several | - | 1053174.3.4860_23.peg or 1053174.3.4861_24.peg or 1053174.3.4862_25.peg or 1053174.3.5151_25.peg or 1053174.3.5152_23.peg or 1053174.3.5153_24.peg or 1053174.3.700_25.peg | -
THRt2r: L-threonine reversible transport via proton symport | proton [extracellular space] + L-threonine [extracellular space] <=> proton [cytosol] + L-threonine [cytosol] | several | - | - | -
TREpts: trehalose transport via PEP:Pyr PTS | Phosphoenolpyruvate [cytosol] + Trehalose [extracellular space] => Pyruvate [cytosol] + alpha,alpha-Trehalose 6-phosphate [cytosol] | several | 2.7.1.69 | unknown gene and ICK_RS24200 and ICK_RS24200 and ICK_RS07420 | -
TSULabc: thiosulfate transport via ABC system | ATP [cytosol] + Water [cytosol] + thiosulfate(2-) [extracellular space] => ADP [cytosol] + proton [cytosol] + hydrogenphosphate [cytosol] + thiosulfate(2-) [cytosol] | several | 3.6.3.25 | ICK_RS22015 or ICK_RS22000 | -
URAt2: uracil transport in via proton symport | proton [extracellular space] + uracil [extracellular space] => proton [cytosol] + uracil [cytosol] | several | - | WP_016080486.1 or ICK_RS08240 | -
UREAt: Urea Transport via Facilitate Diffusion | Urea [extracellular space] <=> Urea [cytosol] | several | - | ICK_RS09595 | -
VALabc: L-valine transport via ABC system | ATP [cytosol] + Water [cytosol] + L-valine [extracellular space] => ADP [cytosol] + proton [cytosol] + hydrogenphosphate [cytosol] + L-valine [cytosol] | several | - | 1053174.3.3720_26.peg or 1053174.3.3721_23.peg or 1053174.3.3722_24.peg or 1053174.3.3723_25.peg or 1053174.3.3724_22.peg | -
VALt2r: L-valine reversible transport via proton symport | proton [extracellular space] + L-valine [extracellular space] <=> proton [cytosol] + L-valine [cytosol] | several | - | ICK_RS23220 or ICK_RS20250 or ICK_RS18190 or ICK_RS29675 or ICK_RS17485 or ICK_RS23890 or ICK_RS04755 | -
VALt4: L-Valine Transport in via Sodium Symport | Sodium [extracellular space] + L-valine [extracellular space] => Sodium [cytosol] + L-valine [cytosol] | several | - | 1053174.3.3594_27.peg or 1053174.3.3740_27.peg or 1053174.3.4165_27.peg or 1053174.3.4789_27.peg or 1053174.3.4900_27.peg or 1053174.3.6019_27.peg or 1053174.3.953_27.peg | -
XANt2: xanthine transport in via proton symport | proton [extracellular space] + Xanthine [extracellular space] => proton [cytosol] + Xanthine [cytosol] | several | - | 1053174.3.104.peg or 1053174.3.4038.peg or 1053174.3.5485.peg | -
r1144: Major Facilitator (Mfs) Tcdb:2.A.18.6.3 | L-glutamate [extracellular space] + Sodium [extracellular space] => L-glutamate [cytosol] + Sodium [cytosol] | several | - | ICK_RS20505 or ICK_RS01470 | -
r2137: Major Facilitator(MFS) TCDB:2.A.1.14.6 | Chloride [extracellular space] <=> Chloride [cytosol] | several | - | WP_016079589.1 or ICK_RS00495 | -
r2471: Major Facilitator (Mfs) Tcdb:2.A.18.8.1 | proton [extracellular space] + L-serine [extracellular space] => proton [cytosol] + L-serine [cytosol] | several | - | ICK_RS23865 or (WP_016081024.1 or ICK_RS11945 or WP_016080854.1 or ICK_RS10900 or WP_016082852.1 or ICK_RS28605) | -
r2526: Major Facilitator (Mfs) Tcdb:2.A.1.44.1 | L-serine [extracellular space] <=> L-serine [cytosol] | several | - | 1053174.3.2218_12.peg or 1053174.3.2436_12.peg or 1053174.3.5782_12.peg | -
t7ACZP: 7-Aminoclonazepam transport, reversible, hypothetical reaction | 7-Aminoclonazepam [extracellular space] <=> 7-Aminoclonazepam [cytosol] | several | - | - | -
tANZP: 7-Amino Nitrozepam transport, reversible, hypothetical reaction | 7-Amino Nitrozepam [extracellular space] <=> 7-Amino Nitrozepam [cytosol] | several | - | - | -
tCAP: Chloramphenicol transport, reversible, hypothetical reaction | Chloramphenicol [extracellular space] <=> Chloramphenicol [cytosol] | several | - | - | -
tCZP: Clonazepam transport, reversible, hypothetical reaction | Clonazepam [extracellular space] <=> Clonazepam [cytosol] | several | - | - | -
tNCAP: Nitrosochloramphenicol transport, reversible, hypothetical reaction | Nitrosochloramphenicol [extracellular space] <=> Nitrosochloramphenicol [cytosol] | several | - | - | -
tNZP: Nitrazepam transport, reversible, hypothetical reaction | Nitrazepam, Benzalin, Neozepam [extracellular space] <=> Nitrazepam, Benzalin, Neozepam [cytosol] | several | - | - | -
Cuabc: Copper transport via ABC system | ATP [cytosol] + Cu2+ [extracellular space] + Water [cytosol] => ADP [cytosol] + Cu2+ [cytosol] + proton [cytosol] + hydrogenphosphate [cytosol] | several | 3.6.3.4 | ICK_RS25065 or ICK_RS09115 | -
Cut1: Copper export via ATPase | ATP [cytosol] + Cu2+ [cytosol] + Water [cytosol] => ADP [cytosol] + Cu2+ [extracellular space] + proton [cytosol] + hydrogenphosphate [cytosol] | several | 3.6.3, 3.6.3.4 | ICK_RS25065 or ICK_RS09115 | -
D_GLUMANt: glucose/mannose:H+ permease | D-Glutamate [extracellular space] + proton [cytosol] + D-Mannose [cytosol] <=> D-Glutamate [cytosol] + proton [extracellular space] + D-Mannose [extracellular space] | several | - | ICK_RS27490 | -
MANpts: D-mannose transport via PEP:Pyr PTS | D-Mannose [extracellular space] + Phosphoenolpyruvate [cytosol] => D-Mannose 6-phosphate [cytosol] + Pyruvate [cytosol] | several | - | ICK_RS30430 or ((ICK_RS29990 or ICK_RS30425) and (ICK_RS30420 or ICK_RS29990) and (ICK_RS29990 or ICK_RS30420) and ICK_RS07420 and unknown gene) | -
MANt2r: D-mannose transport in via proton symport reversible | proton [extracellular space] + D-Mannose [extracellular space] <=> proton [cytosol] + D-Mannose [cytosol] | several | - | ICK_RS27490 | -
MG2abc: magnesium transport via ABC system | ATP [cytosol] + Water [cytosol] + magnesium [extracellular space] => ADP [cytosol] + proton [cytosol] + magnesium [cytosol] + hydrogenphosphate [cytosol] | several | 3.6.3.2 | - | -
MGt5: magnesium transport in/out via permease (no H+) | magnesium [cytosol] <=> magnesium [extracellular space] | several | - | (WP_000932389.1 or WP_016082865.1 or WP_016083427.1) or (ICK_RS07220 or ICK_RS17565 or WP_002026281.1) | -
RIBABCte: D-ribose transport out via ABC system | ATP [cytosol] + Water [cytosol] + D-ribose [cytosol] => ADP [cytosol] + proton [cytosol] + hydrogenphosphate [cytosol] + D-ribose [extracellular space] | several | - | ICK_RS24005 and (ICK_RS24015 or ICK_RS23465) and (ICK_RS24010 or ICK_RS23470) and ICK_RS24020 | -
RIBabc: D-ribose transport via ABC system | ATP [cytosol] + Water [cytosol] + D-ribose [extracellular space] => ADP [cytosol] + proton [cytosol] + hydrogenphosphate [cytosol] + D-ribose [cytosol] | several | 3.6.3.17 | ICK_RS24020 and (ICK_RS23470 or ICK_RS24010) and ICK_RS24005 and (ICK_RS23465 or ICK_RS24015) | -